A KEGG organism pathway
Organism: Providencia heimbachae (Prokaryotes > Bacteria > Enterobacteria > Providencia) (part 5 of 9)
Derived from the reference map by orthology, which does not show that the pathway is active here.

Reaction sequence 59
1. Choline <=> Betaine aldehyde. Choline + Acceptor <=> Betaine aldehyde + Reduced acceptor (R01025, EC 1.1.99.1). Catalysed by choline dehydrogenase: betA (NCTC12003_02529).
2. Betaine aldehyde <=> Betaine. Betaine aldehyde + NAD+ + H2O <=> Betaine + NADH + 2 H+ (R02565, EC 1.2.1.8). Catalysed by betaine-aldehyde dehydrogenase: betB_2 (NCTC12003_02530). Alternatively: Betaine aldehyde + NADP+ + H2O <=> Betaine + NADPH + 2 H+ (R02566, EC 1.2.1.8). Catalysed by betaine-aldehyde dehydrogenase: betB_2.

Reaction sequence 60
1. Phosphatidate <=> CDP-diacylglycerol. CTP + Phosphatidate <=> Diphosphate + CDP-diacylglycerol (R01799, EC 2.7.7.41). Catalysed by phosphatidate cytidylyltransferase: cdsA_1 (NCTC12003_03050), cdsA_2 (NCTC12003_03864).
2. CDP-diacylglycerol <=> Phosphatidylserine. CDP-diacylglycerol + L-Serine <=> CMP + Phosphatidylserine (R01800, EC 2.7.8.8). Catalysed by CDP-diacylglycerol---serine O-phosphatidyltransferase: pssA (NCTC12003_03016).
3. Phosphatidylserine <=> Phosphatidylethanolamine. Phosphatidylserine <=> Phosphatidylethanolamine + CO2 (R02055, EC 4.1.1.65). Catalysed by phosphatidylserine decarboxylase: psd (NCTC12003_03690).

Reaction sequence 61
1. Carbamoyl phosphate + L-Ornithine <=> L-Citrulline. Carbamoyl phosphate + L-Ornithine <=> Orthophosphate + L-Citrulline (R01398, EC 2.1.3.3). Catalysed by ornithine carbamoyltransferase: argI (NCTC12003_03583).
2. L-Citrulline + L-Aspartate <=> N-(L-Arginino)succinate. ATP + L-Citrulline + L-Aspartate <=> AMP + Diphosphate + N-(L-Arginino)succinate (R01954, EC 6.3.4.5). Catalysed by argininosuccinate synthase: argG (NCTC12003_03829).
3. N-(L-Arginino)succinate <=> L-Arginine + Fumarate. N-(L-Arginino)succinate <=> Fumarate + L-Arginine (R01086, EC 4.3.2.1). Catalysed by argininosuccinate lyase: argH (NCTC12003_03828).

Reaction sequence 62
1. L-Serine <=> O-Acetyl-L-serine. L-Serine + Acetyl-CoA <=> O-Acetyl-L-serine + CoA (R00586, EC 2.3.1.30). Catalysed by serine O-acetyltransferase: cysE (NCTC12003_03895).
2. O-Acetyl-L-serine + Hydrogen sulfide <=> L-Cysteine. O-Acetyl-L-serine + Hydrogen sulfide <=> L-Cysteine + Acetate (R00897, EC 2.5.1.47). Catalysed by cysteine synthase: cysK (NCTC12003_01473).

Reaction sequence 63 (genes listed for only part of it)
1. Dimethylallyl diphosphate + Isopentenyl diphosphate <=> Geranyl diphosphate. Dimethylallyl diphosphate + Isopentenyl diphosphate <=> Diphosphate + Geranyl diphosphate (R01658, EC 2.5.1.1). Catalysed by farnesyl diphosphate synthase: ispA (NCTC12003_00745).
2. Geranyl diphosphate + Isopentenyl diphosphate <=> trans,trans-Farnesyl diphosphate. Geranyl diphosphate + Isopentenyl diphosphate <=> Diphosphate + trans,trans-Farnesyl diphosphate (R02003, EC 2.5.1.10). Catalysed by farnesyl diphosphate synthase: ispA.
3. trans,trans-Farnesyl diphosphate + Isopentenyl diphosphate <=> Geranylgeranyl diphosphate. Reaction R02061. No gene is listed for this step.

Reaction sequence 64
1. L-Glutamate <=> gamma-L-Glutamyl-L-cysteine. ATP + L-Glutamate + L-Cysteine <=> ADP + Orthophosphate + gamma-L-Glutamyl-L-cysteine (R00894, EC 6.3.2.2). Catalysed by glutamate---cysteine ligase: gshA (NCTC12003_00910).
2. gamma-L-Glutamyl-L-cysteine <=> Glutathione. ATP + gamma-L-Glutamyl-L-cysteine + Glycine <=> ADP + Orthophosphate + Glutathione (R00497, EC 6.3.2.3). Catalysed by glutathione synthase: gshB (NCTC12003_00868).

Reaction sequence 65
1. Acetyl-CoA <=> Acetyl phosphate. Acetyl-CoA + Orthophosphate <=> CoA + Acetyl phosphate (R00230, EC 2.3.1.8). Catalysed by phosphate acetyltransferase: pta (NCTC12003_01545); putative phosphotransacetylase: pduL (NCTC12003_03416).
2. Acetyl phosphate <=> Acetate. ATP + Acetate <=> ADP + Acetyl phosphate (R00315, EC 2.7.2.1). Catalysed by acetate kinase: ackA (NCTC12003_01546).

Reaction sequence 66
1. Starch <=> D-Glucose 1-phosphate. Starch + Orthophosphate <=> Amylose + D-Glucose 1-phosphate (R02111, EC 2.4.1.1). Catalysed by glycogen phosphorylase: malP_1 (NCTC12003_01124), malP_2 (NCTC12003_03511); 4-alpha-glucanotransferase: malQ (NCTC12003_01125); glycogen debranching enzyme: glgX (NCTC12003_03508).
2. D-Glucose 1-phosphate <=> D-Glucose 6-phosphate (R08639, EC 5.4.2.2). Catalysed by phosphoglucomutase: pgm (NCTC12003_02757).

Reaction sequence 67
1. L-Proline <=> (S)-1-Pyrroline-5-carboxylate. L-Proline + Quinone <=> (S)-1-Pyrroline-5-carboxylate + Hydroquinone (R01253, EC 1.5.5.2). Catalysed by RHH-type transcriptional regulator, proline utilization regulon repressor / proline dehydrogenase / delta 1-pyrroline-5-carboxylate dehydrogenase: putA (NCTC12003_02622).
2. (S)-1-Pyrroline-5-carboxylate <=> L-Glutamate 5-semialdehyde. L-Glutamate 5-semialdehyde <=> (S)-1-Pyrroline-5-carboxylate + H2O (R03314). Non-enzymatic.
3. L-Glutamate 5-semialdehyde <=> L-Glutamate. L-Glutamate 5-semialdehyde + NADP+ + H2O <=> L-Glutamate + NADPH + H+ (R13148, EC 1.2.1.88). Catalysed by RHH-type transcriptional regulator, proline utilization regulon repressor / proline dehydrogenase / delta 1-pyrroline-5-carboxylate dehydrogenase: putA.

Reaction sequence 68
1. UDP-N-acetyl-alpha-D-glucosamine <=> UDP-N-acetyl-D-mannosamine (R00420, EC 5.1.3.14). Catalysed by UDP-N-acetylglucosamine 2-epimerase (non-hydrolysing): wecB (NCTC12003_03737).
2. UDP-N-acetyl-D-mannosamine <=> UDP-N-acetyl-D-mannosaminouronate. UDP-N-acetyl-D-mannosamine + 2 NAD+ + H2O <=> UDP-N-acetyl-D-mannosaminouronate + 2 NADH + 2 H+ (R03317, EC 1.1.1.336). Catalysed by UDP-N-acetyl-D-mannosaminuronic acid dehydrogenase: ywqF (NCTC12003_03736).

Reaction sequence 69 (genes listed for only part of it)
1. alpha-D-Glucose <=> alpha-D-Glucose 6-phosphate. Reaction R01786 or R02189 or R09085. No gene is listed for this step.
2. alpha-D-Glucose 6-phosphate <=> D-Fructose 6-phosphate. Reaction R13199 (pgi), as in step 9 of reaction sequence 6.
3. D-Fructose 6-phosphate <=> D-Fructose 1,6-bisphosphate. ATP + D-Fructose 6-phosphate <=> ADP + D-Fructose 1,6-bisphosphate (R00756, EC 2.7.1.11). Catalysed by 6-phosphofructokinase 1: pfkA (NCTC12003_03862).
4. D-Fructose 1,6-bisphosphate <=> Glycerone phosphate + D-Glyceraldehyde 3-phosphate. Reaction R01068 (fbaA), as in step 7 of reaction sequence 20.
5. Glycerone phosphate <=> D-Glyceraldehyde 3-phosphate. Reaction R01015 (tpiA), as in step 6 of reaction sequence 20.
6. D-Glyceraldehyde 3-phosphate <=> 3-Phospho-D-glyceroyl phosphate. Reaction R01061 (gapA), as in step 5 of reaction sequence 20.
7. 3-Phospho-D-glyceroyl phosphate <=> 3-Phospho-D-glycerate. Reaction R01512 (pgk), as in step 4 of reaction sequence 20.
8. 3-Phospho-D-glycerate <=> 2-Phospho-D-glycerate. Reaction R01518 (gpmA, cobC), as in step 3 of reaction sequence 20.
9. 2-Phospho-D-glycerate <=> Phosphoenolpyruvate. Reaction R00658 (eno), as in step 2 of reaction sequence 20.
10. Phosphoenolpyruvate <=> Pyruvate. ATP + Pyruvate <=> ADP + Phosphoenolpyruvate (R00200, EC 2.7.1.40). Catalysed by pyruvate kinase: pykA (NCTC12003_02165), pykF (NCTC12003_02307).

Reaction sequence 70 (genes listed for only part of it)
1. Acetyl-CoA <=> Pyruvate. Reaction R01196 or R10866. No gene is listed for this step.
2. Pyruvate <=> Phosphoenolpyruvate. ATP + Pyruvate + H2O <=> AMP + Phosphoenolpyruvate + Orthophosphate (R00199, EC 2.7.9.2). Catalysed by pyruvate, water dikinase: ppsA (NCTC12003_02320).
3. Phosphoenolpyruvate <=> Oxaloacetate. Orthophosphate + Oxaloacetate <=> H2O + Phosphoenolpyruvate + CO2 (R00345, EC 4.1.1.31). Catalysed by phosphoenolpyruvate carboxylase: ppc (NCTC12003_03837).
4. Oxaloacetate <=> (S)-Malate. Reaction R00342 (mdh), as in step 10 of reaction sequence 4.
5. (S)-Malate <=> Fumarate. Reaction R01082 (fumB, fumC), as in step 9 of reaction sequence 4.
6. Fumarate <=> Succinate. Reaction R02164 (sdhA, sdhB, sdhC, sdhD, frdA, frdB, frdC, frdD), as in step 8 of reaction sequence 4.
7. Succinate <=> Succinyl-CoA. Reaction R00405 (sucD, sucC), as in step 7 of reaction sequence 4.
8. Succinyl-CoA <=> 2-Oxoglutarate. Reaction R01197. No gene is listed for this step.
9. 2-Oxoglutarate <=> Isocitrate. Reaction R00267 (icd_1), as in step 3 of reaction sequence 4.
10. Isocitrate <=> cis-Aconitate. Reaction R01900 (acnA, acnB), as in step 2 of reaction sequence 4.
11. cis-Aconitate <=> Citrate. Reaction R01325 (acnA, acnB), as in step 2 of reaction sequence 4.
12. Citrate <=> (3S)-Citryl-CoA. Reaction R01322. No gene is listed for this step.
13. (3S)-Citryl-CoA <=> Oxaloacetate + Acetyl-CoA. Reaction R00354. No gene is listed for this step.

Reaction sequence 71 (genes listed for only part of it)
1. Malonyl-[acyl-carrier protein] <=> Malonyl-[acp] methyl ester. S-Adenosyl-L-methionine + Malonyl-[acyl-carrier protein] <=> S-Adenosyl-L-homocysteine + Malonyl-[acp] methyl ester (R09543, EC 2.1.1.197). Catalysed by malonyl-CoA O-methyltransferase: bioC (NCTC12003_02897).
2. Malonyl-[acp] methyl ester <=> 3-Ketoglutaryl-[acp] methyl ester. Malonyl-[acp] methyl ester + Malonyl-[acyl-carrier protein] <=> 3-Ketoglutaryl-[acp] methyl ester + CO2 + Acyl-carrier protein (R10115, EC 2.3.1.179, 2.3.1.41). Catalysed by 3-oxoacyl-[acyl-carrier-protein] synthase I: fabB; 3-oxoacyl-[acyl-carrier-protein] synthase II: fabF_1, fabF_2.
3. 3-Ketoglutaryl-[acp] methyl ester <=> 3-Hydroxyglutaryl-[acp] methyl ester. 3-Ketoglutaryl-[acp] methyl ester + NADPH + H+ <=> 3-Hydroxyglutaryl-[acp] methyl ester + NADP+ (R10116, EC 1.1.1.100). Catalysed by 3-oxoacyl-[acyl-carrier protein] reductase: fabG_2, fabG_3, fabG_5.
4. 3-Hydroxyglutaryl-[acp] methyl ester <=> Enoylglutaryl-[acp] methyl ester. 3-Hydroxyglutaryl-[acp] methyl ester <=> Enoylglutaryl-[acp] methyl ester + H2O (R10117, EC 4.2.1.59). Catalysed by 3-hydroxyacyl-[acyl-carrier-protein] dehydratase: fabZ.
5. Enoylglutaryl-[acp] methyl ester <=> Glutaryl-[acp] methyl ester. Reaction R10118. No gene is listed for this step.
6. Glutaryl-[acp] methyl ester <=> 3-Ketopimeloyl-[acp] methyl ester. Glutaryl-[acp] methyl ester + Malonyl-[acyl-carrier protein] <=> 3-Ketopimeloyl-[acp] methyl ester + CO2 + Acyl-carrier protein (R10119, EC 2.3.1.179, 2.3.1.41). Catalysed by 3-oxoacyl-[acyl-carrier-protein] synthase I: fabB; 3-oxoacyl-[acyl-carrier-protein] synthase II: fabF_1, fabF_2.
7. 3-Ketopimeloyl-[acp] methyl ester <=> 3-Hydroxypimeloyl-[acp] methyl ester. 3-Ketopimeloyl-[acp] methyl ester + NADPH + H+ <=> 3-Hydroxypimeloyl-[acp] methyl ester + NADP+ (R10120, EC 1.1.1.100). Catalysed by 3-oxoacyl-[acyl-carrier protein] reductase: fabG_2, fabG_3, fabG_5.
8. 3-Hydroxypimeloyl-[acp] methyl ester <=> Enoylpimeloyl-[acp] methyl ester. 3-Hydroxypimeloyl-[acp] methyl ester <=> Enoylpimeloyl-[acp] methyl ester + H2O (R10121, EC 4.2.1.59). Catalysed by 3-hydroxyacyl-[acyl-carrier-protein] dehydratase: fabZ.
9. Enoylpimeloyl-[acp] methyl ester <=> Pimeloyl-[acyl-carrier protein] methyl ester. Reaction R10122. No gene is listed for this step.
10. Pimeloyl-[acyl-carrier protein] methyl ester <=> Pimeloyl-[acyl-carrier protein]. Pimeloyl-[acyl-carrier protein] methyl ester + H2O <=> Pimeloyl-[acyl-carrier protein] + Methanol (R09725, EC 3.1.1.85). Catalysed by pimeloyl-[acyl-carrier protein] methyl ester esterase: bioH (NCTC12003_00273).

Reaction sequence 72
1. Chorismate <=> 4-Hydroxybenzoate. Reaction R01302 (ubiC), as in step 1 of reaction sequence 15.
2. 4-Hydroxybenzoate + all-trans-Polyprenyl diphosphate <=> 4-Hydroxy-3-polyprenylbenzoate. Reaction R05000 (ubiA), as in step 2 of reaction sequence 15.
3. 4-Hydroxy-3-polyprenylbenzoate <=> 2-Polyprenylphenol. Reaction R04985 (ubiD, pad1), as in step 3 of reaction sequence 15.
4. 2-Polyprenylphenol <=> 2-Polyprenyl-6-hydroxyphenol. 2-Polyprenylphenol + Prephenate + Acceptor <=> 2-Polyprenyl-6-hydroxyphenol + Phenylpyruvate + CO2 + Reduced acceptor (R13439, EC 1.97.1.15). Catalysed by 2-(all-trans-polyprenyl)phenol 6-hydroxylase (prephenate) UbiU: yhbU_2 (NCTC12003_03604).
5. 2-Polyprenyl-6-hydroxyphenol <=> 2-Polyprenyl-6-methoxyphenol. Reaction R08769 (ubiG), as in step 5 of reaction sequence 15.
6. 2-Polyprenyl-6-methoxyphenol <=> 2-Methoxy-6-all-trans-polyprenyl-1,4-benzoquinol. 2-Polyprenyl-6-methoxyphenol + Prephenate + Acceptor <=> 2-Methoxy-6-all-trans-polyprenyl-1,4-benzoquinol + Phenylpyruvate + CO2 + Reduced acceptor (R13440, EC 1.97.1.15). Catalysed by 2-(all-trans-polyprenyl)phenol 6-hydroxylase (prephenate) UbiU: yhbU_2.
7. 2-Methoxy-6-all-trans-polyprenyl-1,4-benzoquinol <=> 5-Methoxy-2-methyl-3-(all-trans-polyprenyl)benzene-1,4-diol. Reaction R09737 (ubiE), as in step 7 of reaction sequence 15.
8. 5-Methoxy-2-methyl-3-(all-trans-polyprenyl)benzene-1,4-diol <=> 3-Demethylubiquinol. 5-Methoxy-2-methyl-3-(all-trans-polyprenyl)benzene-1,4-diol + Prephenate + Acceptor <=> 3-Demethylubiquinol + Phenylpyruvate + CO2 + Reduced acceptor (R13441, EC 1.97.1.15). Catalysed by 2-(all-trans-polyprenyl)phenol 6-hydroxylase (prephenate) UbiU: yhbU_2.
9. 3-Demethylubiquinol <=> Ubiquinol. Reaction R12657 (ubiG), as in step 9 of reaction sequence 15.

Reaction sequence 73 (genes listed for only part of it)
1. Glycine <=> L-Serine. 5,10-Methylenetetrahydrofolate + Glycine + H2O <=> Tetrahydrofolate + L-Serine (R00945, EC 2.1.2.1). Catalysed by glycine hydroxymethyltransferase: glyA (NCTC12003_01435).
2. L-Serine <=> Hydroxypyruvate. Reaction R00588. No gene is listed for this step.
3. Hydroxypyruvate <=> D-Glycerate. D-Glycerate + NAD+ <=> Hydroxypyruvate + NADH + H+ (R01388, EC 1.1.1.29, 1.1.1.81). Catalysed by glycerate dehydrogenase: hprA (NCTC12003_03525); glyoxylate/hydroxypyruvate/2-ketogluconate reductase: ghrB (NCTC12003_03476); glyoxylate/hydroxypyruvate reductase: ghrA (NCTC12003_02196).
4. D-Glycerate <=> 2-Phospho-D-glycerate. D-Glycerate + ATP <=> 2-Phospho-D-glycerate + ADP (R08572, EC 2.7.1.165). Catalysed by glycerate 2-kinase: glxK_1 (NCTC12003_03326), glxK_2 (NCTC12003_03520).
5. 2-Phospho-D-glycerate <=> Phosphoenolpyruvate. Reaction R00658 (eno), as in step 2 of reaction sequence 20.
6. Phosphoenolpyruvate <=> Oxaloacetate. Reaction R00345 (ppc), as in step 3 of reaction sequence 70.
7. Oxaloacetate <=> (S)-Malate. Reaction R00342 (mdh), as in step 10 of reaction sequence 4.
8. (S)-Malate <=> L-Malyl-CoA. Reaction R01256. No gene is listed for this step.
9. L-Malyl-CoA <=> Glyoxylate. Reaction R00473. No gene is listed for this step.
10. Glyoxylate <=> Glycine. Reaction R00588. No gene is listed for this step.

Reaction sequence 74 (genes listed for only part of it)
1. D-Glucuronate <=> D-Fructuronate. Reaction R01482. No gene is listed for this step.
2. D-Fructuronate <=> D-Mannonate. D-Mannonate + NAD+ <=> D-Fructuronate + NADH + H+ (R02454, EC 1.1.1.57). Catalysed by fructuronate reductase: por_2 (NCTC12003_03946).
3. D-Mannonate <=> 2-Dehydro-3-deoxy-D-gluconate. D-Mannonate <=> 2-Dehydro-3-deoxy-D-gluconate + H2O (R05606, EC 4.2.1.8). Catalysed by mannonate dehydratase: uxuA_1 (NCTC12003_02799), uxuA_2 (NCTC12003_03941); mannonate dehydratase: rspA (NCTC12003_03943).
4. 2-Dehydro-3-deoxy-D-gluconate <=> 2-Dehydro-3-deoxy-6-phospho-D-gluconate. ATP + 2-Dehydro-3-deoxy-D-gluconate <=> ADP + 2-Dehydro-3-deoxy-6-phospho-D-gluconate (R01541, EC 2.7.1.45). Catalysed by 2-dehydro-3-deoxygluconokinase: iolC_3 (NCTC12003_02535), ydjH (NCTC12003_03474).
5. 2-Dehydro-3-deoxy-6-phospho-D-gluconate <=> Pyruvate + D-Glyceraldehyde 3-phosphate. Reaction R05605 (eda_1, eda_2), as in step 4 of reaction sequence 45.

Reaction sequence 75
1. Nitrate <=> Nitrite. Nitrite + Acceptor + H2O <=> Nitrate + Reduced acceptor (R00798, EC 1.7.99.-). Catalysed by nitrate reductase / nitrite oxidoreductase, alpha subunit: narG (NCTC12003_03529); nitrate reductase / nitrite oxidoreductase, beta subunit: narH (NCTC12003_03528); nitrate reductase gamma subunit: narI (NCTC12003_03526); nitrate reductase (cytochrome): napA (NCTC12003_01163); nitrate reductase (cytochrome), electron transfer subunit: napB (NCTC12003_01166). Alternatively: Nitrate + Hydroquinone <=> Nitrite + Quinone + H2O (R09497, EC 1.7.5.1). Catalysed by nitrate reductase / nitrite oxidoreductase, alpha subunit: narG; nitrate reductase / nitrite oxidoreductase, beta subunit: narH; nitrate reductase gamma subunit: narI. Alternatively: 2 Ferrocytochrome + Nitrate <=> 2 Ferricytochrome + Nitrite + H2O (R03071, EC 1.9.6.1). Catalysed by nitrate reductase (cytochrome): napA.
2. Nitrite <=> Ammonia. Ammonia + 2 H2O + 6 Ferricytochrome c <=> Nitrite + 6 Ferrocytochrome c + 6 H+ (R05712, EC 1.7.2.2). Catalysed by nitrite reductase (cytochrome c-552): nrfA (NCTC12003_01160).

Reaction sequence 76 (genes listed for only part of it)
1. D-Galacturonate <=> D-Tagaturonate. Reaction R01983. No gene is listed for this step.
2. D-Tagaturonate <=> D-Altronate. D-Altronate + NAD+ <=> D-Tagaturonate + NADH + H+ (R02555, EC 1.1.1.58). Catalysed by tagaturonate reductase: uxaB (NCTC12003_02861).
3. D-Altronate <=> 2-Dehydro-3-deoxy-D-gluconate. D-Altronate <=> 2-Dehydro-3-deoxy-D-gluconate + H2O (R01540, EC 4.2.1.7). Catalysed by altronate hydrolase: garD (NCTC12003_03458).
4. 2-Dehydro-3-deoxy-D-gluconate <=> 2-Dehydro-3-deoxy-6-phospho-D-gluconate. Reaction R01541 (iolC_3, ydjH), as in step 4 of reaction sequence 74.
5. 2-Dehydro-3-deoxy-6-phospho-D-gluconate <=> Pyruvate + D-Glyceraldehyde 3-phosphate. Reaction R05605 (eda_1, eda_2), as in step 4 of reaction sequence 45.

Reaction sequence 77 (genes listed for only part of it)
1. GTP <=> (8S)-3',8-Cyclo-7,8-dihydroguanosine 5'-triphosphate. Reaction R09394. No gene is listed for this step.
2. (8S)-3',8-Cyclo-7,8-dihydroguanosine 5'-triphosphate <=> Precursor Z. (8S)-3',8-Cyclo-7,8-dihydroguanosine 5'-triphosphate + H2O <=> Precursor Z + Diphosphate (R11372, EC 4.6.1.17). Catalysed by cyclic pyranopterin monophosphate synthase: moaC (NCTC12003_02887).
3. Precursor Z <=> Molybdopterin. Precursor Z + 2 Thiocarboxy-[sulfur-carrier protein] <=> Molybdopterin + 2 Sulfur-carrier protein (R09395, EC 2.8.1.12). Catalysed by molybdopterin synthase catalytic subunit: moaE (NCTC12003_02885).
4. Molybdopterin <=> Adenylated molybdopterin. ATP + Molybdopterin <=> Diphosphate + Adenylated molybdopterin (R09726, EC 2.7.7.75). Catalysed by molybdopterin adenylyltransferase: mog (NCTC12003_00680).
5. Adenylated molybdopterin <=> Molybdoenzyme molybdenum cofactor. Adenylated molybdopterin + Molybdate <=> Molybdoenzyme molybdenum cofactor + AMP + H2O (R09735, EC 2.10.1.1). Catalysed by molybdopterin molybdotransferase: moeA (NCTC12003_02864).

Reaction sequence 78 (genes listed for only part of it)
1. AMP <=> IMP. Reaction R00181. No gene is listed for this step.
2. IMP <=> Inosine. IMP + H2O <=> Inosine + Orthophosphate (R01126, EC 3.1.3.5). Catalysed by 5'-nucleotidase: yhcR (NCTC12003_01678); 5'/3'-nucleotidase: surE (NCTC12003_00953); 5'-nucleotidase / UDP-sugar diphosphatase: ushA (NCTC12003_01082).
3. From the substrate of step 1: AMP <=> Adenosine. AMP + H2O <=> Adenosine + Orthophosphate (R00183, EC 3.1.3.5). Catalysed by 5'-nucleotidase: yhcR; 5'/3'-nucleotidase: surE; 5'-nucleotidase / UDP-sugar diphosphatase: ushA.
4. Adenosine <=> Inosine. Adenosine + H2O <=> Inosine + Ammonia (R01560, EC 3.5.4.4). Catalysed by adenosine deaminase: NCTC12003_01957; purine-nucleoside/S-methyl-5'-thioadenosine phosphorylase / adenosine deaminase: yfiH (NCTC12003_00927).
5. Inosine <=> Hypoxanthine. Inosine + Orthophosphate <=> Hypoxanthine + alpha-D-Ribose 1-phosphate (R01863, EC 2.4.2.1). Catalysed by purine-nucleoside phosphorylase: punA (NCTC12003_03931); purine-nucleoside phosphorylase: deoD (NCTC12003_00637); purine-nucleoside/S-methyl-5'-thioadenosine phosphorylase / adenosine deaminase: yfiH.
6. Hypoxanthine <=> Xanthine. Reaction R01768 or R01769. No gene is listed for this step.
7. Xanthine <=> Urate. Reaction R02103 or R02107. No gene is listed for this step.

Reaction sequence 79 (genes listed for only part of it)
1. L-Glutamate <=> 4-Aminobutanoate. L-Glutamate <=> 4-Aminobutanoate + CO2 (R00261, EC 4.1.1.15). Catalysed by glutamate decarboxylase: gadB.
2. 4-Aminobutanoate <=> Succinate semialdehyde. Reaction R01648 or R10178. No gene is listed for this step.
3. Succinate semialdehyde <=> Succinate. Succinate semialdehyde + NAD+ + H2O <=> Succinate + NADH + H+ (R00713, EC 1.2.1.16). Catalysed by succinate-semialdehyde dehydrogenase / glutarate-semialdehyde dehydrogenase: gabD_1 (NCTC12003_00624), gabD_2 (NCTC12003_00821). Alternatively: Succinate semialdehyde + NADP+ + H2O <=> Succinate + NADPH + H+ (R00714, EC 1.2.1.16, 1.2.1.79). Catalysed by succinate-semialdehyde dehydrogenase / glutarate-semialdehyde dehydrogenase: gabD_1, gabD_2.

Reaction sequence 80 (genes listed for only part of it)
1. Putrescine <=> gamma-L-Glutamylputrescine. Reaction R07414. No gene is listed for this step.
2. gamma-L-Glutamylputrescine <=> gamma-Glutamyl-gamma-aminobutyraldehyde. gamma-L-Glutamylputrescine + H2O + Oxygen <=> gamma-Glutamyl-gamma-aminobutyraldehyde + Ammonia + Hydrogen peroxide (R07415, EC 1.4.3.-). Catalysed by gamma-glutamylputrescine oxidase: puuB (NCTC12003_00608).
3. gamma-Glutamyl-gamma-aminobutyraldehyde <=> 4-(L-gamma-Glutamylamino)butanoate. gamma-Glutamyl-gamma-aminobutyraldehyde + NAD+ + H2O <=> 4-(L-gamma-Glutamylamino)butanoate + NADH + H+ (R07417, EC 1.2.1.99). Catalysed by 4-(gamma-glutamylamino)butanal dehydrogenase: puuC (NCTC12003_02199). Alternatively: gamma-Glutamyl-gamma-aminobutyraldehyde + NADP+ + H2O <=> 4-(L-gamma-Glutamylamino)butanoate + NADPH + H+ (R07418, EC 1.2.1.99). Catalysed by 4-(gamma-glutamylamino)butanal dehydrogenase: puuC.
4. 4-(L-gamma-Glutamylamino)butanoate <=> 4-Aminobutanoate. Reaction R07419. No gene is listed for this step.

Reaction sequence 81 (genes listed for only part of it)
1. Tetrahydrofolate <=> 5,10-Methylenetetrahydrofolate. Reaction R00945 (glyA), as in step 1 of reaction sequence 73.
2. 5,10-Methylenetetrahydrofolate <=> 5,10-Methenyltetrahydrofolate. 5,10-Methylenetetrahydrofolate + NADP+ <=> 5,10-Methenyltetrahydrofolate + NADPH (R01220, EC 1.5.1.5). Catalysed by methylenetetrahydrofolate dehydrogenase (NADP+) / methenyltetrahydrofolate cyclohydrolase: folD (NCTC12003_01110).
3. 5,10-Methenyltetrahydrofolate <=> 10-Formyltetrahydrofolate. 5,10-Methenyltetrahydrofolate + H2O <=> 10-Formyltetrahydrofolate + H+ (R01655, EC 3.5.4.9). Catalysed by methylenetetrahydrofolate dehydrogenase (NADP+) / methenyltetrahydrofolate cyclohydrolase: folD.
4. 10-Formyltetrahydrofolate <=> Tetrahydrofolate. Reaction R00943. No gene is listed for this step.

Reaction sequence 82 (genes listed for only part of it)
1. Pyruvate <=> (R)-2-Methylmalate. Reaction R07399. No gene is listed for this step.
2. (R)-2-Methylmalate <=> 2-Methylmaleate. (R)-2-Methylmalate <=> 2-Methylmaleate + H2O (R03896, EC 4.2.1.35). Catalysed by 3-isopropylmalate/(R)-2-methylmalate dehydratase large subunit: leuC; 3-isopropylmalate/(R)-2-methylmalate dehydratase small subunit: leuD.
3. 2-Methylmaleate <=> D-erythro-3-Methylmalate. 2-Methylmaleate + H2O <=> D-erythro-3-Methylmalate (R03898, EC 4.2.1.35). Catalysed by 3-isopropylmalate/(R)-2-methylmalate dehydratase large subunit: leuC; 3-isopropylmalate/(R)-2-methylmalate dehydratase small subunit: leuD.
4. D-erythro-3-Methylmalate <=> 2-Oxobutanoate. 2-Oxobutanoate + CO2 + NADH + H+ <=> D-erythro-3-Methylmalate + NAD+ (R00994, EC 1.1.1.85). Catalysed by 3-isopropylmalate dehydrogenase: leuB.

Reaction sequence 83 (genes listed for only part of it)
1. L-Methionine <=> S-Adenosyl-L-methionine. Orthophosphate + Diphosphate + S-Adenosyl-L-methionine <=> ATP + L-Methionine + H2O (R00177, EC 2.5.1.6). Catalysed by S-adenosylmethionine synthetase: metK (NCTC12003_01216).
2. S-Adenosyl-L-methionine <=> S-Adenosyl-L-homocysteine. Reaction R10404. No gene is listed for this step.
3. S-Adenosyl-L-homocysteine <=> S-Ribosyl-L-homocysteine. S-Adenosyl-L-homocysteine + H2O <=> S-Ribosyl-L-homocysteine + Adenine (R00194, EC 3.2.2.9). Catalysed by adenosylhomocysteine nucleosidase: mtnN (NCTC12003_01047).
4. S-Ribosyl-L-homocysteine <=> L-Homocysteine. S-Ribosyl-L-homocysteine <=> (S)-4,5-Dihydroxypentane-2,3-dione + L-Homocysteine (R01291, EC 4.4.1.21). Catalysed by S-ribosylhomocysteine lyase: luxS (NCTC12003_00911).
5. L-Homocysteine <=> L-Cystathionine. Reaction R10305. No gene is listed for this step.
6. L-Cystathionine <=> L-Cysteine. Reaction R01001. No gene is listed for this step.

Reaction sequence 84 (genes listed for only part of it)
1. GMP <=> Guanosine. GMP + H2O <=> Guanosine + Orthophosphate (R01227, EC 3.1.3.5). Catalysed by 5'-nucleotidase: yhcR; 5'/3'-nucleotidase: surE; 5'-nucleotidase / UDP-sugar diphosphatase: ushA.
2. Guanosine <=> Guanine. Guanosine + Orthophosphate <=> Guanine + alpha-D-Ribose 1-phosphate (R02147, EC 2.4.2.1). Catalysed by purine-nucleoside phosphorylase: punA; purine-nucleoside phosphorylase: deoD; purine-nucleoside/S-methyl-5'-thioadenosine phosphorylase / adenosine deaminase: yfiH.
3. Guanine <=> Xanthine. Guanine + H2O <=> Xanthine + Ammonia (R01676, EC 3.5.4.3). Catalysed by guanine deaminase: guaD (NCTC12003_00800).
4. Xanthine <=> Urate. Reaction R02103 or R02107. No gene is listed for this step.

Reaction sequence 85 (genes listed for only part of it)
1. L-Arginine <=> Agmatine. L-Arginine <=> Agmatine + CO2 (R00566, EC 4.1.1.19). Catalysed by arginine decarboxylase: adiA (NCTC12003_00371); arginine decarboxylase: speA (NCTC12003_01217).
2. Agmatine <=> Putrescine. Agmatine + H2O <=> Putrescine + Urea (R01157, EC 3.5.3.11). Catalysed by agmatinase: speB (NCTC12003_01218).
3. New starting compound: S-Adenosyl-L-methionine <=> S-Adenosylmethioninamine. Reaction R00178. No gene is listed for this step.
4. S-Adenosylmethioninamine + Putrescine <=> Spermidine. Reaction R01920. No gene is listed for this step.

Reaction sequence 86 (genes listed for only part of it)
1. Hydroxyproline <=> cis-4-Hydroxy-D-proline (R03296, EC 5.1.1.8). Catalysed by 4-hydroxyproline epimerase: NCTC12003_02202.
2. cis-4-Hydroxy-D-proline <=> 1-Pyrroline-4-hydroxy-2-carboxylate. cis-4-Hydroxy-D-proline + Acceptor <=> 1-Pyrroline-4-hydroxy-2-carboxylate + Reduced acceptor (R11428, EC 1.5.99.-). Catalysed by D-hydroxyproline dehydrogenase: thiO_2 (NCTC12003_02201).
3. 1-Pyrroline-4-hydroxy-2-carboxylate <=> 2,5-Dioxopentanoate. Reaction R02280. No gene is listed for this step.
4. 2,5-Dioxopentanoate <=> 2-Oxoglutarate. Reaction R00264. No gene is listed for this step.

Reaction sequence 87 (genes listed for only part of it)
1. Sedoheptulose 7-phosphate <=> D-glycero-alpha-D-manno-Heptose 7-phosphate (R09769, EC 5.3.1.28). Catalysed by D-sedoheptulose 7-phosphate isomerase: gmhA.
2. D-glycero-alpha-D-manno-Heptose 7-phosphate <=> D-glycero-alpha-D-manno-Heptose 1,7-bisphosphate. Reaction R09770. No gene is listed for this step.
3. D-glycero-alpha-D-manno-Heptose 1,7-bisphosphate <=> D-glycero-alpha-D-manno-Heptose 1-phosphate. D-glycero-alpha-D-manno-Heptose 1,7-bisphosphate + H2O <=> D-glycero-alpha-D-manno-Heptose 1-phosphate + Orthophosphate (R09771, EC 3.1.3.83). Catalysed by D-glycero-D-manno-heptose 1,7-bisphosphate phosphatase: gmhB.
4. D-glycero-alpha-D-manno-Heptose 1-phosphate <=> GDP-D-glycero-alpha-D-manno-heptose. Reaction R09772. No gene is listed for this step.

Further reactions
- 3-Oxopropanoate <=> 3-Hydroxypropanoate. 3-Hydroxypropanoate + NADP+ <=> 3-Oxopropanoate + NADPH + H+ (R09289, EC 1.1.1.-). Catalysed by 3-hydroxy acid dehydrogenase / malonic semialdehyde reductase: ydfG (NCTC12003_01968).
- 3-Hydroxypropionyl-CoA <=> Propenoyl-CoA. 3-Hydroxypropionyl-CoA <=> Propenoyl-CoA + H2O (R03045, EC 4.2.1.17). Catalysed by enoyl-CoA hydratase: echA8_2; 3-hydroxyacyl-CoA dehydrogenase / enoyl-CoA hydratase / 3-hydroxybutyryl-CoA epimerase: fadJ; 3-hydroxyacyl-CoA dehydrogenase / enoyl-CoA hydratase / 3-hydroxybutyryl-CoA epimerase / enoyl-CoA isomerase: fadB.
- Propenoyl-CoA <=> Propanoyl-CoA. Propanoyl-CoA + NADP+ <=> Propenoyl-CoA + NADPH + H+ (R00919, EC 1.3.1.-). Catalysed by acrylyl-CoA reductase (NADPH): yhdH (NCTC12003_03257).

This pathway is Metabolic pathways - Providencia heimbachae.
KEGG pathway phei01100
